Fatty acid oxidation in Selenomonas ruminantium L14
Subsystem of AGORA2 Selenomonas ruminantium L14, a genome-scale metabolic model of Selenomonas ruminantium L14, version 2.01. It holds 3 reactions and 3 genes.

1. Acetyl Coenzyme A Carboxylase, EC 6.4.1.2
   Acetyl-CoA + ATP + Bicarbonate => ADP + H+ + Malonyl-CoA + phosphate  (cytosol)
   Genes: Selenomonas_ruminantium_L14__.RAST.CDS.3012

2. Malonyl Coenzyme A-Acp Transacylase, EC 2.3.1.85
   acyl carrier protein + Malonyl-CoA <=> CoA + Malonyl-[acyl-carrier protein]  (cytosol)
   Genes: Selenomonas_ruminantium_L14__.RAST.CDS.1165

3. Acetyl Coenzyme A Acp Transacylase, EC 2.3.1.38
   acyl carrier protein + Acetyl-CoA <=> Acetyl-ACP + CoA  (cytosol)
   Genes: Selenomonas_ruminantium_L14__.RAST.CDS.1169 and unknown gene